1496.0 (lanl/friendlyNets): Reactions with no subsystem (part 2 of 2)
Organism: Clostridioides difficile
259 reactions and 224 genes.

- 1,2-Diisotetradecanoyl-sn-glycerol + UDP-glucose ⇌ Monoglucosyl-1,2 diisotetradecanoylglycerol + UDP in the cytosol. isotetradecanoyl-UDP-glucosyltransferase (monoglucosyl), encoded by WP_038812157.1.
- UDP-glucose + Monoglucosyl-1,2 diisotetradecanoylglycerol ⇌ UDP + Diglucosyl-1,2 diisotetradecanoylglycerol in the cytosol. isotetradecanoyl-UDP-glucosyltransferase (diglucosyl), encoded by WP_038812157.1.
- Diglucosyl-1,2 diisotetradecanoylglycerol + 24 CDPglycerol ⇌ 24 CMP + 24 H+ + Isotetradecanoyllipoteichoic acid (n=24), linked, unsubstituted in the cytosol. isotetradecanoyl-lipoteichoic acid synthesis (n=24), linked, unsubstituted (EC 2.7.8.12), encoded by WP_262053132.1.
- Isotetradecanoyllipoteichoic acid (n=24), linked, unsubstituted + 24 ATP + 24 D-Alanine → Isotetradecanoyllipoteichoic acid (n=24), linked, D-alanine substituted + 24 PPi + 24 AMP + 48 H+ in the cytosol. isotetradecanoyl-lipoteichoic acid synthesis (n=24), unlinked, D-alanine substituted, encoded by WP_262053576.1.
- two linked disacharide pentapeptide and tetrapeptide murein units (uncrosslinked, middle of chain) + H2O ⇌ D-Alanine + two linked disacharide tetrapeptide murein units (uncrosslinked, middle of chain) in the cytosol. murein D,D-carboxypeptidase (murein5p4p) (periplasm) (EC 3.4.16.4), encoded by KNZ77_RS06270 [WP_003428267.1] or WP_262053002.1 or WP_009905776.1 or WP_003431017.1 or WP_003422315.1 or WP_262052484.1 or WP_262053761.1.
- 24 D-Alanine + Myristoyllipoteichoic acid (n=24), linked, unsubstituted + 24 ATP → Myristoyllipoteichoic acid (n=24), linked, D-alanine substituted + 24 PPi + 24 AMP + 50 H+ in the cytosol. myristoyl-lipoteichoic acid synthesis (n=24), unlinked, D-alanine substituted, encoded by WP_262053576.1.
- Isopentadecanoyllipoteichoic acid (n=24), linked, unsubstituted + 24 ATP + 24 D-Alanine → Isopentadecanoyllipoteichoic acid (n=24), linked, D-alanine substituted + 24 PPi + 24 AMP + 48 H+ in the cytosol. isopentadecanoyl-lipoteichoic acid synthesis (n=24), unlinked, D-alanine substituted, encoded by WP_262053576.1.
- UDP-N-acetylmuramoyl-L-alanyl-D-gamma-glutamyl-meso-2,6-diaminopimelate-D-alanine + H2O ⇌ UDP-N-acetylmuramoyl-L-alanyl-D-gamma-glutamyl-meso-2-6-diaminopimelate + D-Alanine in the cytosol. UDP-N-acetylmuramoyl-L-alanyl-D-gamma-glutamyl-meso-2,6-diaminopimelate-D-alanine L,D-carboxypeptidase, encoded by WP_262052666.1.
- Palmitoyllipoteichoic acid (n=24), linked, unsubstituted + 24 ATP + 24 D-Alanine → Palmitoyllipoteichoic acid (n=24), linked, D-alanine substituted + 24 PPi + 24 AMP + 48 H+ in the cytosol. palmitoyl-lipoteichoic acid synthesis (n=24), unlinked, D-alanine substituted, encoded by WP_262053576.1.
- 24 ATP + 24 D-Alanine + Isohexadecanoyllipoteichoic acid (n=24), linked, unsubstituted → Isohexadecanoyllipoteichoic acid (n=24), linked, D-alanine substituted + 24 PPi + 24 AMP + 48 H+ in the cytosol. isohexadecanoyl-lipoteichoic acid synthesis (n=24), unlinked, D-alanine substituted, encoded by WP_262053576.1.
- 45 ATP + 45 D-Alanine + Prenol-45n teichoic acid → Prenol-45n teichoic acid-alanine substituted + 45 PPi + 45 AMP + 90 H+ in the cytosol. D-alanine-poly(phosphoribitol) ligase (EC 6.1.1.13), encoded by dltB [WP_003426712.1] and WP_262053576.1 and WP_262053577.1.
- 24 ATP + 24 D-Alanine + Isoheptadecanoyllipoteichoic acid (n=24), linked, unsubstituted → Isoheptadecanoyllipoteichoic acid (n=24), linked, D-alanine substituted + 24 PPi + 24 AMP + 48 H+ in the cytosol. isoheptadecanoyl-lipoteichoic acid synthesis (n=24), unlinked, D-alanine substituted, encoded by WP_262053576.1.
- two disacharide linked murein units, pentapeptide crosslinked tetrapeptide (A2pm->D-ala) (middle of chain) + H2O ⇌ D-Alanine + two disacharide linked murein units, tetrapeptide corsslinked tetrapeptide (A2pm->D-ala) (middle of chain) in the cytosol. murein D,D-carboxypeptidase (murein5px4p) (periplasm) (EC 3.4.16.4), encoded by KNZ77_RS06270 [WP_003428267.1] or WP_262053002.1 or WP_009905776.1 or WP_003431017.1 or WP_003422315.1 or WP_262052484.1 or WP_262053761.1.
- 24 ATP + 24 D-Alanine + Stearoyllipoteichoic acid (n=24), linked, unsubstituted → Stearoyllipoteichoic acid (n=24), linked, D-alanine substituted + 24 PPi + 24 AMP + 48 H+ in the cytosol. stearoyl-lipoteichoic acid synthesis (n=24), unlinked, D-alanine substituted, encoded by WP_262053576.1.
- two disacharide linked murein units, tetrapeptide corsslinked tetrapeptide (A2pm->D-ala) (middle of chain) + H2O ⇌ two linked disacharide tetrapeptide murein units (uncrosslinked, middle of chain) in the cytosol. murein D,D-endopeptidase (murein4px4p) (periplasm), encoded by KNZ77_RS06270 [WP_003428267.1] or WP_262053002.1 or WP_009905776.1 or WP_003431017.1 or WP_003422315.1 or WP_262052484.1 or WP_262053761.1.
- (R)-3-hydroxy-cis-vacc-11-enoyl-[acyl-carrier protein] ⇌ trans-3-cis-11-vacceoyl-[acyl-carrier protein] + H2O in the cytosol. 3-hydroxyacyl-[acyl-carrier-protein] dehydratase (n-C18:1) (EC 4.2.1.61), encoded by WP_003420731.1.
- Aminoacetaldehyde + H2O + NAD → NADH + Glycine + 2 H+ in the cytosol. aldehyde dehydrogenase (aminoacetaldehyde, NAD), encoded by WP_243162752.1.
- Acetyl-CoA + Maltose → Acetyl-maltose + CoA in the cytosol. Acetyl-CoA:maltose O-acetyltransferase (EC 2.3.1.79), encoded by WP_262052894.1 or WP_004453578.1.
- Ala-Leu + H2O → L-Leucine + L-Alanine in the cytosol. aminopeptidase (EC 3.4.13.18), encoded by WP_262052547.1 or map [WP_003421130.1] or WP_003430749.1 or WP_038810026.1 or KNZ77_RS12865 [WP_003426912.1] or WP_262052702.1.
- fa12 + ATP + CoA → fa12coa + PPi + AMP in the cytosol. FACOAL170(anteiso) (EC 6.2.1.3), encoded by WP_262053551.1.
- → Protein biosynthesis in the cytosol. Protein biosynthesis, encoded by (hisS [WP_003422928.1] and lysS [WP_003434963.1] and WP_262053258.1 and WP_133143030.1 and rpsR [WP_003420527.1] and WP_021387509.1 and rplJ [WP_003421187.1] and rplB [WP_003421168.1] and rpmA [WP_003419086.1] and rpmD [WP_003421137.1] and rplR [WP_003421141.1] and rpsB [WP_003424537.1] and rpsU [WP_003416618.1] and KNZ77_RS00730 [WP_003421149.1] and rplT [WP_003429730.1] and thrS [WP_009888359.1] and rpsM [WP_003421125.1] and rpsI [WP_003421105.1] and WP_262053640.1 and rplP [WP_003421160.1] and rpmF [WP_003419113.1] and WP_038810756.1 and rpsS [WP_003421166.1] and rpsJ [WP_003421175.1] and rplM [WP_003421107.1] and rplC [WP_003421173.1] and WP_262053347.1 and WP_038810603.1 and WP_262052898.1 and rplN [WP_003421155.1] and rpmH [WP_003420485.1] and rplI [WP_003429267.1] and WP_003416190.1 and WP_003421170.1 and WP_003421151.1 and WP_003426925.1 and rplO [WP_003421135.1] and rplS [WP_003419350.1] and rplD [WP_009887887.1] and WP_262053746.1 and rpmG [WP_003421192.1] and WP_262052705.1 and rpsC [WP_003421163.1] and WP_107616044.1 and rpsT [WP_009890686.1] and rpsQ [WP_003421156.1] and rpsP [WP_003419338.1] and rplA [WP_003421188.1] and rplF [WP_003435668.1] and glyQ [WP_003416656.1] and WP_262053861.1 and rpsH [WP_003421148.1] and rpsF [WP_003420522.1] and rpmJ [WP_002509257.1] and rpsG [WP_003421180.1] and WP_262052905.1 and rpsO [WP_003419491.1] and rpsE [WP_003421138.1] and rplQ [WP_003421117.1] and rpsD [WP_003421121.1] and WP_262053196.1 and rpmE [WP_003421397.1] and rpmB [WP_003416297.1] and rpsL [WP_003436176.1] and WP_262052906.1 and rpsK [WP_003421122.1] and rplV [WP_009887891.1] and (WP_262053582.1 or WP_003426059.1) and rpmC [WP_003421158.1] and rplU [WP_003419082.1] and rplX [WP_003427723.1]) or rplL [WP_003421186.1] or WP_003425989.1 or rplK [WP_003421189.1].
- 1,2-Diacyl-sn-glycerol dioctadecanoyl + UDP-glucose ⇌ Monoglucosyl-1,2 distearoylglycerol + UDP in the cytosol. stearoyl-UDP-glucosyltransferase (monoglucosyl), encoded by WP_038812157.1.
- UDP-glucose + Monoglucosyl-1,2 distearoylglycerol ⇌ UDP + Diglucosyl-1,2 distearoylglycerol in the cytosol. stearoyl-UDP-glucosyltransferase (diglucosyl), encoded by WP_038812157.1.
- Diglucosyl-1,2 distearoylglycerol + 24 CDPglycerol ⇌ Stearoyllipoteichoic acid (n=24), linked, unsubstituted + 24 CMP + 24 H+ in the cytosol. stearoyl-lipoteichoic acid synthesis (n=24), linked, unsubstituted (EC 2.7.8.12), encoded by WP_262053132.1.
- 24 UDP-N-acetylglucosamine + Stearoyllipoteichoic acid (n=24), linked, unsubstituted → 24 UDP + Stearoyllipoteichoic acid (n=24), linked, N-acetyl-D-glucosamine in the cytosol. stearoyl-lipoteichoic acid synthesis (n=24), linked, N-acetylglucosamine substituted (EC 2.7.8.-), no gene assigned.
- 24 UDP-glucose + Stearoyllipoteichoic acid (n=24), linked, unsubstituted → 24 UDP + Stearoyllipoteichoic acid (n=24), linked, glucose substituted in the cytosol. stearoyl-lipoteichoic acid synthesis (n=24), linked, glucose substituted (EC 2.4.1.52), no gene assigned.
- NAD + D-mannitol-1-phosphate ⇌ NADH + H+ + D-fructose-6-phosphate in the cytosol. D-Mannitol-1-phosphate:NAD+ 5-oxidoreductase (EC 1.1.1.17), encoded by WP_262053826.1.
- D-mannose-6-phosphate ⇌ D-fructose-6-phosphate in the cytosol. D-mannose-6-phosphate aldose-ketose-isomerase (EC 5.3.1.8), encoded by WP_077725119.1.
- D-glucose-6-phosphate ⇌ D-fructose-6-phosphate in the cytosol. D-glucose-6-phosphate aldose-ketose-isomerase (EC 5.3.1.9), encoded by WP_262053338.1.
- N-Acetyl-D-glucosamine(anhydrous)N-Acetylmuramyl-tripeptide + H2O ⇌ L-alanine-D-glutamate-meso-2,6-diaminoheptanedioate + N-Acetyl-D-glucosamine(anhydrous)N-Acetylmuramic acid in the cytosol. N-Acetyl-D-glucosamine(anhydrous)N-Acetylmuramyl-tripeptide amidase, encoded by WP_003431763.1 or WP_016729495.1 or WP_262053384.1 or cwlD [WP_009899606.1] or WP_262053623.1 or WP_262053620.1 or WP_262053632.1 or WP_262052776.1 or WP_262052701.1 or WP_262053610.1 or WP_011861074.1 or WP_262052777.1 or WP_262053641.1 or WP_021365706.1 or WP_262052873.1 or WP_262053605.1 or WP_262052250.1.
- 1,6-anhydrous-N-Acetylmuramyl-tripeptide + H2O ⇌ L-alanine-D-glutamate-meso-2,6-diaminoheptanedioate + 1,6-anhydrous-N-Acetylmuramate in the cytosol. anhydrous-N-Acetylmuramyl-tripeptide amidase, encoded by WP_003431763.1 or WP_016729495.1 or WP_262053384.1 or cwlD [WP_009899606.1] or WP_262053623.1 or WP_262053620.1 or WP_262053632.1 or WP_262052776.1 or WP_262052701.1 or WP_262053610.1 or WP_011861074.1 or WP_262052777.1 or WP_262053641.1 or WP_021365706.1 or WP_262052873.1 or WP_262053605.1 or WP_262052250.1.
- 1,6-anhydrous-N-Acetylmuramate + H2O + ATP → MurNAc 6-phosphate + ADP in the cytosol. 1,6-anhydrous-N-Acetylmuramate kinase, encoded by WP_262053505.1.
- 1,6-anhydrous-N-Acetylmuramyl-tetrapeptide + H2O ⇌ L-alanine-D-glutamate-meso-2,6-diaminoheptanedioate-D-alanine + 1,6-anhydrous-N-Acetylmuramate in the cytosol. anhydrous-N-Acetylmuramyl-tetrapeptide amidase, encoded by WP_003431763.1 or WP_016729495.1 or WP_262053384.1 or cwlD [WP_009899606.1] or WP_262053623.1 or WP_262053620.1 or WP_262053632.1 or WP_262052776.1 or WP_262052701.1 or WP_262053610.1 or WP_011861074.1 or WP_262052777.1 or WP_262053641.1 or WP_021365706.1 or WP_262052873.1 or WP_262053605.1 or WP_262052250.1.
- N-Acetyl-D-glucosamine(anhydrous)N-Acetylmuramyl-tetrapeptide + H2O ⇌ L-alanine-D-glutamate-meso-2,6-diaminoheptanedioate-D-alanine + N-Acetyl-D-glucosamine(anhydrous)N-Acetylmuramic acid in the cytosol. N-Acetyl-D-glucosamine(anhydrous)N-Acetylmuramyl-tetrapeptide amidase, encoded by WP_003431763.1 or WP_016729495.1 or WP_262053384.1 or cwlD [WP_009899606.1] or WP_262053623.1 or WP_262053620.1 or WP_262053632.1 or WP_262052776.1 or WP_262052701.1 or WP_262053610.1 or WP_011861074.1 or WP_262052777.1 or WP_262053641.1 or WP_021365706.1 or WP_262052873.1 or WP_262053605.1 or WP_262052250.1.
- 1,2-Diisohexadecanoyl-sn-glycerol + ATP → ADP + 1,2-diisohexadecanoyl-sn-glycerol 3-phosphate in the cytosol. isohexadecanoyl-Diacylglycerol kinase (EC 2.7.1.107), encoded by KNZ77_RS11990 [WP_003416641.1].
- 1,2-diisohexadecanoyl-sn-glycerol 3-phosphate + CTP → CDP-1,2-diisohexadecanoylglycerol + PPi + H+ in the cytosol. isohexadecanoyl-phosphatidate cytidylyltransferase (EC 2.7.7.41), encoded by WP_003430600.1.
- 2-Acyl-sn-glycero-3-phosphoglycerol tetradec-7-enoyl + H2O → H+ + Glycerophosphoglycerol + tetradecenoate in the cytosol. Lysophospholipase L2 (2-acylglycerophosphoglycerol, n-C14:1) (EC 3.1.1.5), encoded by WP_262052559.1 or WP_262052966.1.
- ATP + 1,2-Diacyl-sn-glycerol dioctadecanoyl → ADP + 1,2-dioctadecanoyl-sn-glycerol 3-phosphate in the cytosol. diacylglycerol kinase (n-C18:0) (EC 2.7.1.107), encoded by KNZ77_RS11990 [WP_003416641.1].
- 1,2-dioctadecanoyl-sn-glycerol 3-phosphate + CTP → CDP-1,2-dioctadecanoylglycerol + PPi + H+ in the cytosol. CDP-diacylglycerol synthetase (n-C18:0) (EC 2.7.7.41), encoded by WP_003430600.1.
- 1-Deoxy-D-xylulose + ATP → ADP + H+ + 1-deoxy-D-xylulose5-phosphate in the cytosol. 1-Deoxy-D-xylulose kinase (EC 2.7.1.-), encoded by WP_003422505.1.
- H2O + Arbutin-6P ⇌ D-glucose-6-phosphate + Quinol in the cytosol. Arbutin 6-phosphate glucohydrolase (EC 3.2.1.86), encoded by WP_262053447.1 or WP_262053056.1 or WP_262053467.1 or WP_262053451.1 or WP_262053483.1 or WP_262053450.1 or WP_077725548.1 or WP_262052859.1 or WP_262053429.1 or WP_262053436.1 or WP_038812013.1 or WP_262053420.1.
- 1,2-Diisoheptadecanoyl-sn-glycerol + UDP-glucose ⇌ Monoglucosyl-1,2 diisoheptadecanoylglycerol + UDP in the cytosol. isoheptadecanoyl-UDP-glucosyltransferase (monoglucosyl), encoded by WP_038812157.1.
- UDP-glucose + Monoglucosyl-1,2 diisoheptadecanoylglycerol ⇌ UDP + Diglucosyl-1,2 diisoheptadecanoylglycerol in the cytosol. isoheptadecanoyl-UDP-glucosyltransferase (diglucosyl), encoded by WP_038812157.1.
- Diglucosyl-1,2 diisoheptadecanoylglycerol + 24 CDPglycerol ⇌ Isoheptadecanoyllipoteichoic acid (n=24), linked, unsubstituted + 24 CMP + 24 H+ in the cytosol. isoheptadecanoyl-lipoteichoic acid synthesis (n=24), linked, unsubstituted (EC 2.7.8.12), encoded by WP_262053132.1.
- Octadecenoyl-ACP + H+ + 1-octadec-11-enoyl-sn-glycerol 3-phosphate → ACP + 1,2-dioctadec-11-enoyl-sn-glycerol 3-phosphate in the cytosol. 1-octadec-7-enoyl-sn-glycerol 3-phosphate O-acyltransferase (n-C18:1) (EC 2.3.1.51), encoded by WP_003430195.1 or WP_262052460.1.
- 13-methyl-3-hydroxy-tetra-decanoyl-ACP ⇌ 13-methyl-trans-tetra-dec-2-enoyl-ACP + H2O in the cytosol. 13-methyl-3-hydroxy-tetra-decanoyl-ACP hydro-lyase (EC 4.2.1.0), encoded by WP_003420731.1.
- H2O + Salicin-6P → D-glucose-6-phosphate + Saligenin in the cytosol. 6-phospho-beta-glucosidase, encoded by WP_262053447.1 or WP_262053056.1 or WP_262053467.1 or WP_262053451.1 or WP_262053483.1 or WP_262053450.1 or WP_077725548.1 or WP_262052859.1 or WP_262053429.1 or WP_262053436.1 or WP_038812013.1 or WP_262053420.1.
- ATP + 1,2-Diisoheptadecanoyl-sn-glycerol ⇌ 1,2-diisoheptadecanoyl-sn-glycerol 3-phosphate + ADP in the cytosol. isoheptadecanoyl-Diacylglycerol kinase (EC 2.7.1.107), encoded by KNZ77_RS11990 [WP_003416641.1].
- CTP + 1,2-diisoheptadecanoyl-sn-glycerol 3-phosphate → PPi + H+ + CDP-1,2-diisoheptadecanoylglycerol in the cytosol. isoheptadecanoyl-phosphatidate cytidylyltransferase (EC 2.7.7.41), encoded by WP_003430600.1.
- R-3-Hydroxyoctadecanoyl-acyl-carrierprotein- ⇌ trans-octadec-2-enoyl-[acyl-carrier protein] + H2O in the cytosol. 3-hydroxyacyl-[acyl-carrier-protein] dehydratase (n-C18:0) (EC 4.2.1.61), encoded by WP_003420731.1.
- 45 UDP-N-acetyl-D-galactosamine + 45 UDPglucuronate ⇌ teichuronic acid (GlcA + GalNac, 45 repeating unit) + 45 UDP + 45 UMP in the cytosol. teichuronic acid (n=45), unlinked, GalNAc-GlcA repeated, encoded by WP_003426502.1 or KNZ77_RS13705 [WP_003426498.1].
- hexadecanoyl-acp + Malonyl-acyl-carrierprotein- → CO2 + ACP + 3-Oxooctodecanoyl-ACP in the cytosol. 3-Oxooctodecanoyl-ACP:malonyl-[acyl-carrier-protein] C-acyltransferase (decarboxylating) (EC 2.3.1.0), encoded by WP_003428439.1.
- 3-Oxooctodecanoyl-ACP + NADPH + H+ ⇌ 3-Hydroxyoctodecanoyl-ACP + NADP in the cytosol. 3-Hydroxyoctodecanoyl-ACP:NADP+ oxidoreductase (EC 1.1.1.0), encoded by WP_262052725.1.
- 3-Hydroxyoctodecanoyl-ACP ⇌ trans-Octodec-2-enoyl-ACP + H2O in the cytosol. trans-Octodec-2-enoyl-ACP hydro-lyase (EC 4.2.1.0), encoded by WP_003420731.1.
- ATP + 1,2-Dianteisopentadecanoyl-sn-glycerol ⇌ ADP + 1,2-dianteisopentadecanoyl-sn-glycerol 3-phosphate in the cytosol. anteisopentadecanoyl-Diacylglycerol kinase (EC 2.7.1.107), encoded by KNZ77_RS11990 [WP_003416641.1].
- 1,2-dianteisopentadecanoyl-sn-glycerol 3-phosphate + CTP → PPi + H+ + CDP-1,2-dianteisopentadecanoylglycerol in the cytosol. anteisopentadecanoyl-phosphatidate cytidylyltransferase (EC 2.7.7.41), encoded by WP_003430600.1.
- 9-methyl-3-hydroxy-decanoyl-ACP ⇌ 9-methyl-trans-dec-2-enoyl-ACP + H2O in the cytosol. 9-methyl-3-hydroxy-decanoyl-ACP hydro-lyase (EC 4.2.1.0), encoded by WP_003420731.1.
- 2-Acyl-sn-glycero-3-phosphoethanolamine tetradec-7-enoyl + H2O → H+ + Glycerophosphoethanolamine + tetradecenoate in the cytosol. Lysophospholipase L2 (2-acylglycerophosphoethanolamine, n-C14:1) (EC 3.1.1.5), encoded by WP_262052559.1 or WP_262052966.1.
- fa1 + ATP + CoA → fa1coa + PPi + AMP in the cytosol. FACOAL140(ISO) (EC 6.2.1.3), encoded by WP_262053551.1.
- Glycolate + Ubiquinone-8 ⇌ Glyoxalate + Ubiquinol-8 in the cytosol. Glycolate oxidase, encoded by WP_262052729.1.
- Glyoxalate + H2O + NAD ⇌ Oxalate + NADH + 2 H+ in the cytosol. aldehyde dehydrogenase (glyoxylate, NAD), encoded by WP_243162752.1.
- NH3 + Glyoxalate → H2O + Iminoglycine in the cytosol. RXN-13329, no gene assigned.
- Isopentenyldiphosphate + pendp → PPi + H+ + all-trans-Hexaprenyl diphosphate in the cytosol. PPTT (EC 2.5.1.-, 2.5.1.33), encoded by KNZ77_RS16640 [WP_003432371.1].
- Isopentenyldiphosphate + all-trans-Hexaprenyl diphosphate → all-trans-Heptaprenyl diphosphate + PPi + H+ in the cytosol. trans-hexaprenyltranstransferase (EC 2.5.1.-, 2.5.1.30), encoded by KNZ77_RS16640 [WP_003432371.1].
- Isopentenyldiphosphate + all-trans-Heptaprenyl diphosphate → Farnesylfarnesylgeraniol + PPi + H+ in the cytosol. rxn12008 (EC 2.5.1.-), no gene assigned.
- fa11 + ATP + CoA → fa11coa + PPi + AMP in the cytosol. FACOAL170(ISO) (EC 6.2.1.3), encoded by WP_262053551.1.
- H2O + H+ + L-2-Lysophosphatidylethanolamine → Glycerophosphoethanolamine + ocdca in the cytosol. Lysophospholipase L1 (2-acylglycerophosphoethanolamine, n-C18:0) (periplasm) (EC 3.1.1.5), encoded by WP_262052559.1 or WP_262052966.1.
- UDP-glucose + 1,2-Diisohexadecanoyl-sn-glycerol ⇌ UDP + Monoglucosyl-1,2 diisohexadecanoylglycerol in the cytosol. isohexadecanoyl-UDP-glucosyltransferase (monoglucosyl), encoded by WP_038812157.1.
- Monoglucosyl-1,2 diisohexadecanoylglycerol + UDP-glucose ⇌ UDP + Diglucosyl-1,2 diisohexadecanoylglycerol in the cytosol. isohexadecanoyl-UDP-glucosyltransferase (diglucosyl), encoded by WP_038812157.1.
- 24 CDPglycerol + Diglucosyl-1,2 diisohexadecanoylglycerol ⇌ Isohexadecanoyllipoteichoic acid (n=24), linked, unsubstituted + 24 CMP + 24 H+ in the cytosol. isohexadecanoyl-lipoteichoic acid synthesis (n=24), linked, unsubstituted (EC 2.7.8.12), encoded by WP_262053132.1.
- UDP-glucose + 1,2-Diacyl-sn-glycerol dihexadecanoyl ⇌ UDP + Monoglucosyl-1,2 dipalmitoylglycerol in the cytosol. palmitoyl-UDP-glucosyltransferase (monoglucosyl), encoded by WP_038812157.1.
- Monoglucosyl-1,2 dipalmitoylglycerol + UDP-glucose ⇌ Diglucosyl-1,2 dipalmitoylglycerol + UDP in the cytosol. palmitoyl-UDP-glucosyltransferase (diglucosyl), encoded by WP_038812157.1.
- 24 CDPglycerol + Diglucosyl-1,2 dipalmitoylglycerol ⇌ 24 CMP + 24 H+ + Palmitoyllipoteichoic acid (n=24), linked, unsubstituted in the cytosol. palmitoyl-lipoteichoic acid synthesis (n=24), linked, unsubstituted (EC 2.7.8.12), encoded by WP_262053132.1.
- fa3 + ATP + CoA → fa3coa + PPi + AMP in the cytosol. FACOAL150(ISO) (EC 6.2.1.3), encoded by WP_262053551.1.
- Dihydrolipoamide + NAD ⇌ Lipoamide + NADH + H+ in the cytosol. Dihydrolipoamide:NAD+ oxidoreductase (EC 1.8.1.4), encoded by WP_262053525.1 or WP_003436922.1 or WP_262053202.1.
- 2-tetradec-7-enoyl-sn-glycerol 3-phosphate + H2O → 2 H+ + Glycerol-3-phosphate + tetradecenoate in the cytosol. Lysophospholipase L2 (2-acylglycerophosphotidate, n-C14:1) (EC 3.1.1.5), encoded by WP_262052559.1 or WP_262052966.1.
- three disacharide linked murein units (tetrapeptide crosslinked tetrapeptide (A2pm->D-ala) & tetrapeptide corsslinked tetrapeptide (A2pm->D-ala)) (middle of chain) + H2O ⇌ three disacharide linked murein units (tetrapeptide crosslinked tetrapeptide (A2pm->D-ala), one uncrosslinked tetrapaptide) (middle of chain) in the cytosol. murein D,D-endopeptidase (murein4px4px4p) (periplasm), encoded by KNZ77_RS06270 [WP_003428267.1] or WP_262053002.1 or WP_009905776.1 or WP_003431017.1 or WP_003422315.1 or WP_262052484.1 or WP_262053761.1.
- 1,2-Diacyl-sn-glycerol didodecanoyl + ATP → ADP + 1,2-didodecanoyl-sn-glycerol 3-phosphate in the cytosol. diacylglycerol kinase (n-C12:0) (EC 2.7.1.107), encoded by KNZ77_RS11990 [WP_003416641.1].
- 1,2-didodecanoyl-sn-glycerol 3-phosphate + CTP → CDP-1,2-didodecanoylglycerol + PPi + H+ in the cytosol. CDP-diacylglycerol synthetase (n-C12:0) (EC 2.7.7.41), encoded by WP_003430600.1.
- cellobiose 6-phoshate + H2O → D-Glucose + D-glucose-6-phosphate in the cytosol. 6-phospho-beta-D-glucosyl-(1->4)-D-glucose 6-phosphoglucohydrolase (EC 3.2.1.86), encoded by WP_262053447.1 or WP_262053056.1 or WP_262053467.1 or WP_262053451.1 or WP_262053483.1 or WP_262053450.1 or WP_077725548.1 or WP_262052859.1 or WP_262053429.1 or WP_262053436.1 or WP_038812013.1 or WP_262053420.1.
- D-Glucose ⇌ D-Fructose in the cytosol. D-glucose aldose-ketose-isomerase (EC 5.3.1.5), encoded by WP_107615887.1.
- D-Fructose + ATP → ADP + H+ + D-fructose-6-phosphate in the cytosol. ATP:D-fructose 6-phosphotransferase (EC 2.7.1.1, 2.7.1.4), encoded by WP_021359276.1.
- N-Acetyl-beta-D-mannosaminyl-1,4-N-acetyl-D- glucosaminyldiphosphoundecaprenol + 45 CDPglycerol ⇌ 45 CMP + 45 H+ + Prenol-45n teichoic acid in the cytosol. CDP-glycerol:poly(glycerophosphate) glycerophosphotransferase (EC 2.7.8.12), encoded by WP_262053132.1.
- 45 UDP-glucose + Prenol-45n teichoic acid → 45 UDP + Prenol-45n teichoic acid-glucose substituted in the cytosol. Poly(glycerol-phosphate) alpha-glucosyltransferase (EC 2.4.1.52), no gene assigned.
- UDP-glucose + 1,2-Diisopentadecanoyl-sn-glycerol ⇌ UDP + Monoglucosyl-1,2 diisopentadecanoylglycerol in the cytosol. isopentadecanoyl-UDP-glucosyltransferase (monoglucosyl), encoded by WP_038812157.1.
- Monoglucosyl-1,2 diisopentadecanoylglycerol + UDP-glucose ⇌ Diglucosyl-1,2 diisopentadecanoylglycerol + UDP in the cytosol. isopentadecanoyl-UDP-glucosyltransferase (diglucosyl), encoded by WP_038812157.1.
- 24 CDPglycerol + Diglucosyl-1,2 diisopentadecanoylglycerol ⇌ 24 CMP + 24 H+ + Isopentadecanoyllipoteichoic acid (n=24), linked, unsubstituted in the cytosol. isopentadecanoyl-lipoteichoic acid synthesis (n=24), linked, unsubstituted (EC 2.7.8.12), encoded by WP_262053132.1.
- Phosphate + Maltohexaose ⇌ Glucose-1-phosphate + Maltopentaose in the cytosol. Maltodextrin phosphorylase (maltohexaose), encoded by WP_236872586.1.
- Maltopentaose + Phosphate ⇌ Glucose-1-phosphate + Maltotetraose in the cytosol. Maltodextrin phosphorylase (maltopentaose), encoded by WP_236872586.1.
- Phosphate + Glycogen ⇌ Glucose-1-phosphate + glycogen(n-1) in the cytosol. 1,4-alpha-glucan-branching enzyme, encoded by WP_236872586.1.
- glycogen(n-1) + ADPglucose ⇌ Glycogen + ADP in the cytosol. glycogen synthase (ADPGlc) (EC 2.4.1.21), encoded by WP_262052817.1.
- (R)-3-hydroxy-cis-myristol-7-eoyl-[acyl-carrier protein] ⇌ trans-3-cis-7-myristoleoyl-[acyl-carrier protein] + H2O in the cytosol. 3-hydroxyacyl-[acyl-carrier-protein] dehydratase (n-C14:1) (EC 4.2.1.61), encoded by WP_003420731.1.
- 1,2-Diacyl-sn-glycerol ditetradecanoyl + UDP-glucose ⇌ UDP + Monoglucosyl-1,2 dimyristoylglycerol in the cytosol. myristoyl-UDP-glucosyltransferase (monoglucosyl), encoded by WP_038812157.1.
- Monoglucosyl-1,2 dimyristoylglycerol + UDP-glucose ⇌ UDP + Diglucosyl-1,2 dimyristoylglycerol in the cytosol. myristoyl-UDP-glucosyltransferase (diglucosyl), encoded by WP_038812157.1.
- Diglucosyl-1,2 dimyristoylglycerol + 24 CDPglycerol ⇌ 24 CMP + 24 H+ + Myristoyllipoteichoic acid (n=24), linked, unsubstituted in the cytosol. myristoyl-lipoteichoic acid synthesis (n=24), linked, unsubstituted (EC 2.7.8.12), encoded by WP_262053132.1.
- H2O + Cystathionine → NH3 + Pyruvate + Homocysteine in the cytosol. Cystathionine L-homocysteine-lyase (deaminating) (EC 4.4.1.8), encoded by WP_077745889.1 or WP_262052419.1 or WP_262053662.1.
- H2O + NAD + AIR ⇌ NADH + 2 Formate + 4 H+ + 4-Amino-5-phosphomethyl-2-methylpyrimidine in the cytosol. 4-amino-2-methyl-5-phosphomethylpyrimidine synthetase, encoded by thiC [WP_009889633.1] or WP_262053194.1.
- S-Adenosyl-L-methionine + 2 H+ + Cobalt-precorrin 2 ⇌ S-Adenosyl-homocysteine + Cobalt-precorrin 3 in the cytosol. Cobalt-precorrin-2 C(20)-methyltransferase (EC 2.1.1.151), encoded by WP_003422162.1.
- ATP + 1,2-Diisotetradecanoyl-sn-glycerol ⇌ ADP + 1,2-diisotetradecanoyl-sn-glycerol 3-phosphate in the cytosol. isotetradecanoyl-Diacylglycerol kinase (EC 2.7.1.107), encoded by KNZ77_RS11990 [WP_003416641.1].
- 1,2-diisotetradecanoyl-sn-glycerol 3-phosphate + CTP → CDP-1,2-diisotetradecanoylglycerol + PPi + H+ in the cytosol. isotetradecanoyl-phosphatidate cytidylyltransferase (EC 2.7.7.41), encoded by WP_003430600.1.
- H2O + TTP → PPi + 2 H+ + dTMP in the cytosol. Nucleoside triphosphate pyrophosphorylase (dttp) (EC 3.6.1.-), encoded by WP_021388324.1.
- ATP + 1,2-Diacyl-sn-glycerol ditetradecanoyl → ADP + 1,2-ditetradecanoyl-sn-glycerol 3-phosphate in the cytosol. diacylglycerol kinase (n-C14:0) (EC 2.7.1.107), encoded by KNZ77_RS11990 [WP_003416641.1].
- 1,2-Diacyl-sn-glycerol dihexadec-9-enoyl + ATP → ADP + 1,2-dihexadec-9-enoyl-sn-glycerol 3-phosphate in the cytosol. diacylglycerol kinase (n-C16:1) (EC 2.7.1.107), encoded by KNZ77_RS11990 [WP_003416641.1].
- 1,2-dihexadec-9-enoyl-sn-glycerol 3-phosphate + CTP → CDP-1,2-dihexadec-9-enoylglycerol + PPi + H+ in the cytosol. CDP-diacylglycerol synthetase (n-C16:1) (EC 2.7.7.41), encoded by WP_003430600.1.
- Reduced-Flavoproteins + 2 Cbi(II) + 2 ATP ⇌ Oxidized-Flavoproteins + 3 H+ + 2 Triphosphate + 2 Adenosyl cobinamide in the cytosol. rxn42230_c0 (EC 2.5.1.17), encoded by WP_262052427.1 or WP_262052427.1.
- AMP + Triphosphate ⇌ ADP + PPi in the cytosol. adenylate kinase (Inorganic triphosphate), encoded by KNZ77_RS00770 [WP_009887904.1].
- Corrinoid + Acetyl-CoA + 2 H+ ⇌ Methylcorrinoid + CoA + CO in the cytosol. acetyl-CoA:corrinoid protein O-acetyltransferase (EC 2.3.1.169), encoded by acsB [WP_003418359.1].
- 5-Hydroxyisourate + H2O → CO2 + H+ + (R)-Allantoin in the cytosol. rxn04132, no gene assigned.
- H2O + 5-Hydroxyisourate → CO2 + H+ + Allantoin in the cytosol. rxn04133, no gene assigned.
- Succinylbenzoyl-CoA → CoA + 1-4-Dihydroxy-2-naphthoate in the cytosol. O-Succinylbenzoyl-CoA 1,4-dihydroxy-2-naphthoate-lyase (EC 4.1.3.36), no gene assigned.
- H2O + 30 UDP-glucose + 30 UDP-N-acetyl-D-galactosamine → 30 UDP + 30 H+ + 30 UMP + tcam in the cytosol. TECA4S, no gene assigned.
- H2O + Adenosine 3-5-bisphosphate → Phosphate + AMP in the cytosol. Adenosine 3',5'-bisphosphate 3'-phosphohydrolase (EC 3.1.3.7), no gene assigned.
- NADPH + H+ + 3-oxotetradecanoyl-acp → 3-hydroxytetradecanoyl-acp + NADP in the cytosol. 3-oxoacyl-[acyl-carrier-protein] reductase, no gene assigned.
- 3-hydroxytetradecanoyl-acp → H2O + (2E)-Tetradecenoyl-[acp] in the cytosol. 3-hydroxyacyl-[acyl-carrier-protein] dehydrase, no gene assigned.
- H2O + (2R)-2-azaniumyl-4-{[(2R)-2-azaniumyl-2-carboxylatoethyl]sulfanyl}butanoate → L-Cysteine + L-Homoserine in the cytosol. CYSTATHIONASE-RXN, no gene assigned.
- H2O + AIR → 2 Formate + 4 H+ + 4-Amino-5-phosphomethyl-2-methylpyrimidine in the cytosol. 4-amino-2-methyl-5-phosphomethylpyrimidine synthetase, no gene assigned.
- Chlorophyll b + NADP → 7(1)-Hydroxychlorophyll a + NADPH + O2 in the cytosol. RXN-7678, no gene assigned.
- H2S2O3 + O-Acetyl-L-serine + trdrd → Sulfite + Acetate + H+ + L-Cysteine + trdox in the cytosol. O3-acetyl-L-serine:thiosulfate 2-amino-2-carboxyethyltransferase (reducing, L-cysteine-forming) (EC 2.5.1.47, 2.5.1.49), encoded by cysK [WP_003436514.1].
- Peptide-L-methionine + H2O + trdox ⇌ Peptide-L-methionine (R)-S-oxide + trdrd in the cytosol. peptide-methionine:thioredoxin-disulfide S-oxidoreductase (EC 1.8.4.12), encoded by WP_165476680.1.
- H2O2 + trdrd → 2 H2O + trdox in the cytosol. hydrogen peroxide reductase (thioredoxin) (EC 1.11.1.-), encoded by WP_262052652.1 or WP_003428613.1.
- H2CO3 + Holo-[carboxylase] + ATP → Carboxybiotin-carboxyl-carrier protein + ADP + Phosphate + H+ in the cytosol. biotin-carboxyl-carrier-protein:carbon-dioxide ligase (ADP-forming) (EC 6.3.4.14), encoded by WP_262052408.1 and WP_021365953.1 and WP_003424066.1.
- Acetyl-CoA + Carboxybiotin-carboxyl-carrier protein → Malonyl-CoA + Holo-[carboxylase] in the cytosol. Acetyl-CoA:carbon-dioxide ligase (ADP-forming) (EC 6.4.1.2), encoded by WP_262052409.1 and accD [WP_003424064.1].
- Menaquinone 8 + NADH + H+ → Menaquinol 8 + NAD in the cytosol. NADH dehydrogenase (menaquinone-8 & 0 protons) (EC 1.6.5.3), encoded by WP_262053733.1 or WP_262052467.1.
- DMSO + Menaquinol 8 ⇌ Methyl sulfide + H2O + Menaquinone 8 in the cytosol. Dimethyl sulfoxide reductase (Menaquinol 8), encoded by WP_262052257.1 or WP_262052256.1.
- DMSO + 2-Demethylmenaquinol 8 ⇌ H2O + Methyl sulfide + 2-Demethylmenaquinone 8 in the cytosol. Dimethyl sulfoxide reductase (Demethylmenaquinol 8), encoded by WP_262052257.1 or WP_262052256.1.
- 2-Demethylmenaquinone 8 + NADH + H+ → 2-Demethylmenaquinol 8 + NAD in the cytosol. quinone reductase (EC 1.6.5.2, 1.6.5.3), encoded by WP_262053733.1 or WP_262052467.1.
- (CH3)3NO + H+ + 2-Demethylmenaquinol 8 ⇌ (CH3)3N + H2O + 2-Demethylmenaquinone 8 in the cytosol. Trimethylamine N-oxide reductase (demethylmenaquinol 8), encoded by WP_262052257.1 or WP_262052256.1.
- Glycolate + 2-Demethylmenaquinone 8 → Glyoxalate + 2-Demethylmenaquinol 8 in the cytosol. Glycolate oxidase, encoded by WP_262052729.1.
- S-Adenosyl-L-methionine + 2-Demethylmenaquinone 8 → S-Adenosyl-homocysteine + H+ + Menaquinone 8 in the cytosol. S-adenosylmethione:2-demethylmenaquinone methyltransferase, no gene assigned.
- L-Lactate + Menaquinone 8 → Pyruvate + Menaquinol 8 in the cytosol. L-Lactate dehydrogenase (menaquinone) (EC 1.1.2.3), encoded by WP_038810200.1.
- Glycolate + Menaquinone 8 → Glyoxalate + Menaquinol 8 in the cytosol. Glycolate oxidase, encoded by WP_262052729.1.